One subsystem of 1261062.4 (emmamglass/bacterialvaginosis_interactions), a genome-scale metabolic model of Gardnerella pickettii JCP8017A: 4 reactions and 6 genes.
The model file names no subsystems; reactions are grouped by the subsystem or pathway that their identifiers have in BiGG, VMH, KEGG or MetaCyc, so a group may be only a fragment of its pathway.
Identifiers like con:TQ29_09885 are KEGG genes, often of other species, which seem to stand in for this genome's matching genes.

1. 4-epimerase, EC 5.1.3.2
   UDP-glucose <=> UDP-galactose  (cytosol)
   Genes: con:TQ29_09885 or gva:HMPREF0424_1119

2. UDP-D-galactopyranose furanomutase, EC 5.4.99.9
   UDP-galactose <=> UDP-D-galacto-1,4-furanose  (cytosol)
   Genes: gvg:HMPREF0421_20414 or clz:BIU88_00895

3. UDPglucose:alpha-D-galactose-1-phosphate uridylyltransferase, EC 2.7.7.12
   D-Galactose 1-phosphate + UDP-glucose <=> UDP-galactose + Glucose-1-phosphate  (cytosol)
   Genes: gvg:HMPREF0421_21097

4. Sucrose Alpha-Glucohydrolase, EC 3.2.1.10, 3.2.1.20, 3.2.1.26
   Sucrose + H2O <=> D-Fructose + ALPHA-D-GLUCOSE  (cytosol)
   Genes: gvh:HMPREF9231_0082

Subsystem: Galactose metabolism